One subsystem of Flavobacterium_sp__S21_bc17__testmultiplegenomes_RAST_fbamodel_SEED_model (TheMEMOLab/SalmonMicrobialGenomeAtlas_SMGA), a genome-scale metabolic model of Flavobacterium sp.: 16 reactions and 12 genes.
The model file names no subsystems; reactions are grouped by the subsystem or pathway that their identifiers have in BiGG, VMH, KEGG or MetaCyc, so a group may be only a fragment of its pathway.

reaction | equation | compartment | EC | gene rule | PMID
L-Tyrosine:2-oxoglutarate aminotransferase | 2-Oxoglutarate + L-Tyrosine ⇌ L-Glutamate + p-hydroxyphenylpyruvate | cytosol_0 | 2.6.1.1, 2.6.1.5, 2.6.1.57 | Flavobacterium_sp._S21_bc17__testmultiplegenomes.RAST.CDS.288 or Flavobacterium_sp._S21_bc17__testmultiplegenomes.RAST.CDS.288 or (Flavobacterium_sp._S21_bc17__testmultiplegenomes.RAST.CDS.288 or Flavobacterium_sp._S21_bc17__testmultiplegenomes.RAST.CDS.2930 or Flavobacterium_sp._S21_bc17__testmultiplegenomes.RAST.CDS.3178) or Flavobacterium_sp._S21_bc17__testmultiplegenomes.RAST.CDS.1900 | -
4 Hydroxyphenylpyruvate oxygen oxidoreductase hydroxylating decarboxylating | O2 + p-hydroxyphenylpyruvate → CO2 + Homogentisate | cytosol_0 | 1.13.11.27 | Flavobacterium_sp._S21_bc17__testmultiplegenomes.RAST.CDS.3545 | -
Chorismate hydroxymutase | Chorismate ⇌ Isochorismate | cytosol_0 | 5.4.4.2, 5.4.99.6 | Flavobacterium_sp._S21_bc17__testmultiplegenomes.RAST.CDS.1022 or Flavobacterium_sp._S21_bc17__testmultiplegenomes.RAST.CDS.1022 | -
2 succinyl 5 enolpyruvyl 6 hydroxy 3 cyclohexene 1 carboxylate synthase | 2-Oxoglutarate + H+ + Isochorismate → CO2 + 2-Succinyl-5-enolpyruvyl-6-hydroxy-3-cyclohexene-1-carboxylate | cytosol_0 | 2.2.1.9 | Flavobacterium_sp._S21_bc17__testmultiplegenomes.RAST.CDS.2054 | -
2-succinyl-6-hydroxy-2,4-cyclohexadiene-1-carboxylate synthase | 2-Succinyl-5-enolpyruvyl-6-hydroxy-3-cyclohexene-1-carboxylate → Pyruvate + SHCHC | cytosol_0 | 4.2.99.20 | unknown gene | -
1R 6R 6 hydroxy 2 succinylcyclohexa 2 4 diene 1 carboxylate hydrolyase 2 succinylbenzoate forming | SHCHC → H2O + Succinylbenzoate | cytosol_0 | 4.2.1.113 | Flavobacterium_sp._S21_bc17__testmultiplegenomes.RAST.CDS.2043 | -
O-Succinylbenzoate:CoA ligase (AMP-forming) | ATP + CoA + Succinylbenzoate → PPi + AMP + H+ + Succinylbenzoyl-CoA | cytosol_0 | 6.2.1.26 | Flavobacterium_sp._S21_bc17__testmultiplegenomes.RAST.CDS.2540 | -
4 2 carboxyphenyl 4 oxobutanoyl CoA dehydratase cyclizing | H+ + Succinylbenzoyl-CoA → H2O + 1,4-Dihydroxy-2-naphthoyl-CoA | cytosol_0 | 4.1.3.36 | Flavobacterium_sp._S21_bc17__testmultiplegenomes.RAST.CDS.2049 | -
S adenosyl L methionine 3 all trans octaprenylbenzene 1 2 diol 2 O methyltransferase | 2-Octaprenyl-6-hydroxyphenol + S-Adenosyl-L-methionine → 2-Octaprenyl-6-methoxyphenol + S-Adenosyl-homocysteine + H+ | cytosol_0 | 2.1.1.222 | unknown gene | -
rxn03396 | NADPH + 2-Octaprenyl-6-methoxyphenol + O2 → H+ + NADP + H2O + 2-Octaprenyl-6-methoxy-1,4-benzoquinone | cytosol_0 | 1.14.13.- | unknown gene | -
rxn03397_c0 | S-Adenosyl-L-methionine + 2-Octaprenyl-6-methoxy-1,4-benzoquinone → S-Adenosyl-homocysteine + H+ + 2-Octaprenyl-3-methyl-6-methoxy-1,4-benzoquinone | cytosol_0 | 2.1.1.201 | Flavobacterium_sp._S21_bc17__testmultiplegenomes.RAST.CDS.240 or Flavobacterium_sp._S21_bc17__testmultiplegenomes.RAST.CDS.241 | -
2 Octaprenyl 3 methyl 6 methoxy 1 4 benzoquinone NADPH2 oxygen oxidoreductase | O2 + 2-Octaprenyl-3-methyl-6-methoxy-1,4-benzoquinone + H+ + NADPH → H2O + NADP + 2-Octaprenyl-3-methyl-5-hydroxy-6-methoxy-1,4-benzoquinone | cytosol_0 | 1.14.13.- | unknown gene | -
3-demethylubiquinone-9 3-o-methyltransferase | S-Adenosyl-L-methionine + 2-Octaprenyl-3-methyl-5-hydroxy-6-methoxy-1,4-benzoquinone → Ubiquinone-8 + H+ + S-Adenosyl-homocysteine | cytosol_0 | 2.1.1.64 | unknown gene | -
chorismate pyruvate-lyase (4-hydroxybenzoate-forming) | Chorismate → Pyruvate + 4-Hydroxybenzoate | cytosol_0 | 4.1.3.40 | unknown gene | -
all trans octaprenyl diphosphate 4 hydroxybenzoate 3 octaprenyltransferase | Farnesylfarnesylgeraniol + 4-Hydroxybenzoate → PPi + H+ + 3-Octaprenyl-4-hydroxybenzoate | cytosol_0 | 2.5.1.-, 2.5.1.39 | unknown gene | -
3 octaprenyl 4 hydroxybenzoate carboxy lyase | H+ + 3-Octaprenyl-4-hydroxybenzoate → 2-Octaprenylphenol + CO2 | cytosol_0 | 4.1.1.- | unknown gene | -

Genes: Flavobacterium_sp._S21_bc17__testmultiplegenomes.RAST.CDS.240, Flavobacterium_sp._S21_bc17__testmultiplegenomes.RAST.CDS.241, Flavobacterium_sp._S21_bc17__testmultiplegenomes.RAST.CDS.288, Flavobacterium_sp._S21_bc17__testmultiplegenomes.RAST.CDS.2930, Flavobacterium_sp._S21_bc17__testmultiplegenomes.RAST.CDS.3178, Flavobacterium_sp._S21_bc17__testmultiplegenomes.RAST.CDS.1900, Flavobacterium_sp._S21_bc17__testmultiplegenomes.RAST.CDS.3545, Flavobacterium_sp._S21_bc17__testmultiplegenomes.RAST.CDS.2054, Flavobacterium_sp._S21_bc17__testmultiplegenomes.RAST.CDS.2049, Flavobacterium_sp._S21_bc17__testmultiplegenomes.RAST.CDS.2540, Flavobacterium_sp._S21_bc17__testmultiplegenomes.RAST.CDS.1022, Flavobacterium_sp._S21_bc17__testmultiplegenomes.RAST.CDS.2043

Subsystem: Ubiquinone and other terpenoid-quinone biosynthesis